Riboflavin metabolism in Saccharomyces cerevisiae S288C
Subsystem of DBVPG1373 (cdanielmachado/yeast_36_strains), a genome-scale metabolic model of Saccharomyces cerevisiae S288C. It holds 6 reactions and 6 genes.
The model file names no subsystems; reactions are grouped by the subsystem or pathway that their identifiers have in BiGG, VMH, KEGG or MetaCyc, so a group may be only a fragment of its pathway.

reaction | equation | compartment | EC | gene rule | PMID
Acid phosphatase  extracellular  secreted | FMN + H2O → Phosphate + Riboflavin | extracellular space | 3.1.3.102, 3.1.3.2 | PHO5 [YBR093C] or PHO11 [YAR071W] | -
GTP cyclohydrolase II | GTP + 3 H2O → 2 5 Diamino 6 hydroxy 4 5 phosphoribosylamino pyrimidine + Formate + 2 H+ + Diphosphate | cytosol | - | RIB1 [YBL033C] | -
2 5 diamino 6 ribosylamino 4 3H  pyrimidinone 5  phosphate reductase  nadph | 2 5 Diamino 6 hydroxy 4 5 phosphoribosylamino pyrimidine + H+ + NADPH → 2 5 diamino 6 ribitylamino 4 3H pyrimidinone 5 phosphate + NADP+ | cytosol | - | RIB7 [YBR153W] | -
2 5 diamino 6 ribitylamino 4 3H  pyrimidinone 5  phosphate deaminase | 2 5 diamino 6 ribitylamino 4 3H pyrimidinone 5 phosphate + H2O + H+ → 5-Amino-6-(5'-phosphoribitylamino)uracil + Ammonium | cytosol | - | RIB2 [YOL066C] | -
Riboflavin kinase  mitochondrial | ATP + Riboflavin → ADP + FMN + H+ | mitochondria | 2.7.1.26 | FMN1 [YDR236C] | -
FMN adenylyltransferase | ATP + FMN + H+ → FAD + Diphosphate | mitochondria | 2.7.7.2 | - | -

Genes: PHO5, PHO11, RIB7, RIB2, RIB1, FMN1